Xylan Metabolism in an organism or community that the file does not name
Subsystem of SRR9220787.asm1 (Gibbons-Lab/2021_microbiome_course_data), a genome-scale metabolic model of an organism or community that the file does not name. It holds 4 reactions and 1 gene.
The model file names no subsystems; reactions are grouped by the subsystem or pathway that their identifiers have in BiGG, VMH, KEGG or MetaCyc, so a group may be only a fragment of its pathway.

reaction | equation | compartment | EC | gene rule | PMID
GLCURS1: Alpha-glucuronidase, de-branching xylan | H2O + Xylan (4 backbone units, 1 glcur side chain) <=> D-Glucuronate + Xylotetraose | cytosol | - | - | -
XYLOS1: Exo-xylosidase | 3 H2O + Xylotetraose <=> 4 D-Xylose | cytosol | - | k141_155_79 | -
XYLOS2: Exo-xylosidase | 2 H2O + Xylotriose <=> 3 D-Xylose | cytosol | - | k141_155_79 | -
XYLOS3: Exo-xylosidase | H2O + Xylobiose <=> 2 D-Xylose | cytosol | - | k141_155_79 | -